Pyrimidine metabolism in Lactiplantibacillus plantarum
Subsystem of Lactobacillus plantarum strain JBE490 (Tjmoutinho/Lactobacillus), a genome-scale metabolic model of Lactiplantibacillus plantarum. It holds 43 reactions and 40 genes.
The model file names no subsystems; reactions are grouped by the subsystem or pathway that their identifiers have in BiGG, VMH, KEGG or MetaCyc, so a group may be only a fragment of its pathway.

- ATP + CMP + H+ <-> ADP + CDP in the cytosol. ATP:CMP phosphotransferase (EC 2.7.4.14, 2.7.4.25), encoded by 1590_._466_._peg_._1682.
- CDP + trdrd -> H2O + dCDP + trdox in the cytosol. 2'-Deoxycytidine diphosphate:oxidized-thioredoxin 2'-oxidoreductase (EC 1.17.4.1), encoded by 1590_._466_._peg_._2378 and 1590_._466_._peg_._534 and 1590_._466_._peg_._535.
- ATP + dCDP <-> ADP + dCTP in the cytosol. ATP:dCDP phosphotransferase (EC 2.7.4.6), encoded by 1590_._466_._peg_._227.
- ATP + H+ + dCMP <-> ADP + dCDP in the cytosol. ATP:dCMP phosphotransferase (EC 2.7.4.14, 2.7.4.25), encoded by 1590_._466_._peg_._1682.
- NADPH + H+ + trdox <-> NADP + trdrd in the cytosol. NADPH:oxidized-thioredoxin oxidoreductase (EC 1.6.4.5, 1.8.1.9), encoded by 1590_._466_._peg_._2311 or 1590_._466_._peg_._604.
- CTP + trdrd -> H2O + dCTP + trdox in the cytosol. 2'-Deoxyuridine 5'-triphosphate:oxydized-thioredoxin 2'-oxidoreductase (EC 1.17.4.2), encoded by 1590_._466_._peg_._2594.
- UTP + trdrd -> H2O + dUTP + trdox in the cytosol. 2'-Deoxyuridine 5'-triphosphate:oxydized-thioredoxin 2'-oxidoreductase (EC 1.17.4.2), encoded by 1590_._466_._peg_._2594.
- ATP + dUDP <-> ADP + dUTP in the cytosol. ATP:dUDP phosphotransferase (EC 2.7.4.6), encoded by 1590_._466_._peg_._227.
- H2O + dUTP -> PPi + 2 H+ + dUMP in the cytosol. dUTP nucleotidohydrolase (EC 3.6.1.19, 3.6.1.23), encoded by 1590_._466_._peg_._510 or 1590_._466_._peg_._3022.
- ATP + Deoxyuridine <-> ADP + H+ + dUMP in the cytosol. ATP:deoxyuridine 5'-phosphotransferase (EC 2.7.1.21), encoded by 1590_._466_._peg_._2113.
- ATP + H+ + dUMP <-> ADP + dUDP in the cytosol. ATP:dUMP phosphotransferase (EC 2.7.4.4, 2.7.4.9), encoded by 1590_._466_._peg_._1447.
- 5-10-Methylenetetrahydrofolate + dUMP -> dTMP + Dihydrofolate in the cytosol. 5,10-Methylenetetrahydrofolate:dUMP C-methyltransferase (EC 2.1.1.45), encoded by 1590_._466_._peg_._1670.
- ATP + Thymidine <-> ADP + H+ + dTMP in the cytosol. ATP:thymidine 5'-phosphotransferase (EC 2.7.1.21), encoded by 1590_._466_._peg_._2113.
- ATP + H+ + dTMP <-> ADP + dTDP in the cytosol. ATP:dTMP phosphotransferase (EC 2.7.4.12, 2.7.4.13, 2.7.4.9), encoded by 1590_._466_._peg_._552.
- ATP + dTDP <-> ADP + TTP in the cytosol. ATP:dTDP phosphotransferase (EC 2.7.4.6), encoded by 1590_._466_._peg_._227.
- UDP + trdrd -> H2O + dUDP + trdox in the cytosol. 2'-Deoxyuridine 5'-diphosphate:oxidized-thioredoxin 2'-oxidoreductase (EC 1.17.4.1), encoded by 1590_._466_._peg_._2378 and 1590_._466_._peg_._534 and 1590_._466_._peg_._535.
- ATP + CDP <-> ADP + CTP in the cytosol. ATP:CDP phosphotransferase (EC 2.7.4.6), encoded by 1590_._466_._peg_._227.
- ATP + NH3 + UTP <-> ADP + Phosphate + CTP + 2 H+ in the cytosol. UTP:ammonia ligase(ADP-forming) (EC 6.3.4.2), encoded by 1590_._466_._peg_._416 or 1590_._466_._peg_._616.
- H2O + H+ + dCMP -> NH3 + dUMP in the cytosol. dCMP aminohydrolase (EC 3.5.4.12), encoded by 1590_._466_._peg_._1892.
- PRPP + Orotate -> PPi + H+ + Orotidylic acid in the cytosol. Orotidine-5'-phosphate:diphosphate phospho-alpha-D-ribosyl-transferase (EC 2.4.2.10), encoded by 1590_._466_._peg_._2397 or 1590_._466_._peg_._2418.
- H+ + Orotidylic acid -> CO2 + UMP in the cytosol. orotidine-5'-phosphate carboxy-lyase (UMP-forming) (EC 4.1.1.23), encoded by 1590_._466_._peg_._2398.
- GTP + Uridine <-> GDP + H+ + UMP in the cytosol. GTP:uridine 5'-phosphotransferase (EC 2.7.1.48), encoded by 1590_._466_._peg_._1400.
- ATP + H+ + UMP <-> ADP + UDP in the cytosol. ATP:UMP phosphotransferase (EC 2.7.4.14, 2.7.4.22, 2.7.4.4), encoded by 1590_._466_._peg_._887 or 1590_._466_._peg_._1447.
- ATP + Uridine <-> ADP + H+ + UMP in the cytosol. ATP:uridine 5'-phosphotransferase (EC 2.7.1.48), encoded by 1590_._466_._peg_._1400.
- ITP + Uridine <-> H+ + IDP + UMP in the cytosol. ITP:uridine 5'-phosphotransferase (EC 2.7.1.48), encoded by 1590_._466_._peg_._1400.
- ITP + Cytidine <-> CMP + H+ + IDP in the cytosol. ITP:cytidine 5'-phosphotransferase (EC 2.7.1.48), encoded by 1590_._466_._peg_._1682.
- H2O + S-Dihydroorotate <-> H+ + N-Carbamoyl-L-aspartate in the cytosol. (S)-Dihydroorotate amidohydrolase (EC 3.5.2.3), encoded by 1590_._466_._peg_._2402.
- GTP + Cytidine <-> GDP + CMP + H+ in the cytosol. GTP:cytidine 5'-phosphotransferase (EC 2.7.1.-, 2.7.1.48), encoded by 1590_._466_._peg_._1400.
- H2O + 2',3'-Cyclic CMP -> H+ + 3'-CMP in the cytosol. 2',3'-Cyclic CMP 3'-nucleotidohydrolase (EC 3.1.4.16), encoded by 1590_._466_._peg_._3015.
- NAD + Hydrouracil <-> NADH + H+ + Uracil in the cytosol. 5,6-Dihydrouracil:NAD+ oxidoreductase (EC 1.3.1.1), encoded by 1590_._466_._peg_._1802.
- Uracil + ribose-5-phosphate -> H2O + Pseudouridine 5'-phosphate in the cytosol. uracil hydro-lyase (adding D-ribose 5-phosphate;pseudouridine-5'-phosphate-forming) (EC 3.2.-.-, 4.2.1.70), encoded by 1590_._466_._peg_._1128 and 1590_._466_._peg_._1596 and 1590_._466_._peg_._1687.
- Uracil + PRPP -> PPi + H+ + UMP in the cytosol. UMP:diphosphate phospho-alpha-D-ribosyltransferase (EC 2.4.2.9), encoded by (1590_._466_._peg_._1597 or 1590_._466_._peg_._2404) and 1590_._466_._peg_._2108.
- Phosphate + Uridine <-> Uracil + Ribose 1-phosphate in the cytosol. Uridine:phosphate alpha-D-ribosyltransferase (EC 2.4.2.2, 2.4.2.3), encoded by 1590_._466_._peg_._126.
- H2O + 2',3'-Cyclic UMP -> H+ + 3'-UMP in the cytosol. 2',3'-Cyclic UMP 3'-nucleotidohydrolase (EC 3.1.4.16), encoded by 1590_._466_._peg_._3015.
- H2O + 2 ATP + L-Glutamine + H2CO3 -> 2 ADP + Phosphate + L-Glutamate + 2 H+ + Carbamoylphosphate in the cytosol. hydrogen-carbonate:L-glutamine amido-ligase (ADP-forming, carbamate-phosphorylating) (EC 6.3.5.5), encoded by (1590_._466_._peg_._1598 or 1590_._466_._peg_._2401 or 1590_._466_._peg_._445) and (1590_._466_._peg_._1599 or 1590_._466_._peg_._2400 or 1590_._466_._peg_._444).
- L-Aspartate + Carbamoylphosphate -> Phosphate + H+ + N-Carbamoyl-L-aspartate in the cytosol. Carbamoyl-phosphate:L-aspartate carbamoyltransferase (EC 2.1.3.2), encoded by 1590_._466_._peg_._2403.
- ATP + Cytidine <-> ADP + CMP + H+ in the cytosol. ATP:cytidine 5'-phosphotransferase (EC 2.7.1.-, 2.7.1.213, 2.7.1.48), encoded by 1590_._466_._peg_._1400.
- H2O + H+ + Deoxycytidine -> NH3 + Deoxyuridine in the cytosol. Deoxycytidine aminohydrolase (EC 3.5.4.14, 3.5.4.5), encoded by 1590_._466_._peg_._1435.
- H2O + H+ + Cytidine -> NH3 + Uridine in the cytosol. Cytidine aminohydrolase (EC 3.5.4.5), encoded by 1590_._466_._peg_._1435.
- NAD + Dihydrothymine <-> NADH + H+ + Thymine in the cytosol. 5,6-Dihydrothymine:NAD+ oxidoreductase (EC 1.3.1.1), encoded by 1590_._466_._peg_._1802.
- ATP + UDP <-> ADP + UTP in the cytosol. ATP:UDP phosphotransferase (EC 2.7.4.6), encoded by 1590_._466_._peg_._227.
- H2O + ATP + L-Glutamine + UTP -> ADP + Phosphate + L-Glutamate + CTP + 2 H+ in the cytosol. UTP:L-glutamine amido-ligase (ADP-forming) (EC 6.3.4.2), encoded by 1590_._466_._peg_._416 or 1590_._466_._peg_._616.
- UTP + Cytidine <-> UDP + CMP + H+ in the cytosol. UTP:cytidine 5'-phosphotransferase (EC 2.7.1.48), encoded by 1590_._466_._peg_._1400.